One subsystem of iCY1106 (ModelSEED/ModelSEEDDatabase), a genome-scale metabolic model of an organism or community that the file does not name: 7 reactions and 66 genes.

1. H+-exporting ATPase, EC 3.6.3.6
   adenosine 5'-triphosphate [cytoplasm] + 3 H+ [cytoplasm] + water [cytoplasm] -> adenosine 5'-diphosphate [cytoplasm] + orthophosphate [cytoplasm] + 4 H+ [extracellular]
   Genes: (MA-055-17) or (MA-055-303) or (MA-073-424) or (MA-153-117) or (MA-184-481) or (MA-190-48) or (MA-067-381)

2. Inorganic diphosphatase, EC 3.6.1.1
   water + diphosphate -> 2 orthophosphate  (cytoplasm)
   Genes: (MA-213-580) or (MA-334-59)

3. polyphosphate kinase, EC 2.7.4.1
   H+ + water + Triphosphate <-> orthophosphate + diphosphate  (cytoplasm)
   Genes: MA-073-658

4. NADH-ubiquinone oxidoreductase (respirer chain), complex I, EC 1.6.5.3, 1.6.99.3
   NADH [mitochondrion] + 5 H+ [mitochondrion] + ubiquinone [mitochondrion] -> 4 H+ [cytoplasm] + nad+ [mitochondrion] + ubiquinol [mitochondrion]
   Genes: (MA-112-88) or (MA-268-169) or (MA-072-91) or (MA-073-417) or (MA-118-5) or (MA-139-61) or (MA-213-515) or (MA-297-408) or (MA-182-345) or (MA-101-486) or (MA-120-24) or (MA-101-468) or (MA-153-311) or (MA-317-5) or (MA-189-251) or (MA-073-417) or (MA-268-77) or (MA-213-277) or (MA-090-524) or (MA-297-480) or (MA-055-284) or (MA-120-125) or (MA-268-63) or (MA-055-232) or (MA-213-85) or (MA-334-565)

5. ubiquinol-cytochrome-c reductase (complex III), EC 1.10.2.2
   2 H+ [mitochondrion] + ubiquinol [mitochondrion] + 2 ferricytochrome c [mitochondrion] -> 4 H+ [cytoplasm] + ubiquinone [mitochondrion] + 2 ferrocytochrome c [mitochondrion]
   Genes: (MA-268-59) or (MA-323-195) or (MA-182-97 and MA-184-175)

6. H+-exporting ATPase, EC 3.6.3.6
   adenosine 5'-triphosphate [mitochondrion] + 3 H+ [mitochondrion] + water [mitochondrion] -> 4 H+ [cytoplasm] + orthophosphate [mitochondrion] + adenosine 5'-diphosphate [mitochondrion]
   Genes: MA-067-381

7. ATP synthesis(F type), H+-transporting two-sector ATPase, EC 3.6.3.14
   3.88 H+ [cytoplasm] + orthophosphate [mitochondrion] + adenosine 5'-diphosphate [mitochondrion] -> adenosine 5'-triphosphate [mitochondrion] + 3.88 H+ [mitochondrion] + water [mitochondrion]
   Genes: MA-067-295 and MA-073-261 and MA-173-110 and MA-326-118 and MA-297-74 and MA-055-271 and MA-112-246 and MA-270-95 and MA-153-205 and MA-055-21 and MA-323-15 and MA-073-551 and MA-213-112 and MA-334-387 and MA-073-63 and MA-162-102 and MA-213-89 and MA-023-21 and MA-334-74 and MA-162-344 and MA-210-220 and MA-334-539 and MA-153-23 and MA-297-95 and MA-101-53 and MA-139-172 and MA-101-502

Subsystem: Energy metabolism:Oxidative phosphorylation